L-Ndelta-acetylornithine biosynthesis in Phenylobacterium zucineum
Subsystem of Phenylobacterium-zucineum (paromita98/RECONSTRUCTION-OF-GENOME-SCALE-METABOLIC-MODEL), a genome-scale metabolic model of Phenylobacterium zucineum. It holds 9 reactions and 6 genes.

1. L-Arginine amidinohydrolase (rxn00394_c0), EC 3.5.3.1
   H2O + L-Arginine -> Ornithine + Urea  (cytosol)

2. L-Ornithine:2-oxo-acid aminotransferase (rxn00467_c0), EC 2.6.1.13
   2-Oxoglutarate + Ornithine <-> L-Glutamate + L-Glutamate5-semialdehyde  (cytosol)
   Genes: NC_011144_1_3362538_3361387 or NC_011144_1_3536995_3538185

3. ATP:L-glutamate 5-phosphotransferase (rxn00179_c0), EC 2.7.2.11
   ATP + L-Glutamate <-> ADP + L-Glutamyl 5-phosphate  (cytosol)
   Genes: NC_011144_1_254503_253418

4. L-glutamate-5-semialdehyde:NADP+ 5-oxidoreductase (phosphorylating) (rxn02373_c0), EC 1.2.1.41
   H+ + NADPH + L-Glutamyl 5-phosphate -> Phosphate + NADP + L-Glutamate5-semialdehyde  (cytosol)

5. L-glutamate 5-semialdehyde dehydratase (spontaneous) (rxn02374_c0)
   L-Glutamate5-semialdehyde -> H+ + H2O + 1-Pyrroline-5-carboxylate  (cytosol)

6. L-ornithine:2-oxoglutarate aminotransferase (rxn00468_c0), EC 2.6.1.13
   2-Oxoglutarate + Ornithine -> H+ + H2O + L-Glutamate + 3,4-Dihydro-2H-Pyrrole-2-carboxylate  (cytosol)
   Genes: NC_011144_1_3362538_3361387 or NC_011144_1_3536995_3538185

7. (S)-4-Amino-5-oxopentanoate:NADP+ 5-oxidoreductase (rxn02990_c0), EC 1.2.1.41
   NADPH + L-Glutamyl 1-phosphate -> Phosphate + NADP + L-Glutamate1-semialdehyde  (cytosol)

8. L-erythro-4-Hydroxyglutamate:NAD+ oxidoreductase (rxn03424_c0), EC 1.5.5.2
   2 H+ + NADH + 4-Hydroxy-L-glutamate <-> H2O + NAD + L-4-Hydroxyglutamatesemialdehyde  (cytosol)
   Genes: NC_011144_1_2827563_2826121 or NC_011144_1_3263137_3261725 or NC_011144_1_338155_341175

9. proline oxidase (rxn13741_c0), EC 1.5.5.2
   L-Proline + Ubiquinone-8 -> H+ + 1-Pyrroline-5-carboxylate + Ubiquinol-8  (cytosol)
   Genes: NC_011144_1_338155_341175